Glyoxylate and dicarboxylate metabolism in Brevibacterium ravenspurgense 5401308 CCUG 53855
Subsystem of EMBL GEMs Brevibacterium ravenspurgense 5401308 CCUG 53855, a genome-scale metabolic model of Brevibacterium ravenspurgense 5401308 CCUG 53855. It holds 3 reactions and 5 genes.
The model file names no subsystems; reactions are grouped by the subsystem or pathway that their identifiers have in BiGG, VMH, KEGG or MetaCyc, so a group may be only a fragment of its pathway.

- Glycolate + O2 => Glyoxylate + Hydrogen peroxide in the cytosol. Glycolate oxidase (EC 1.1.3.15), encoded by WP_019174417.1 or WP_019174882.1.
- Glyoxylate + H2O + NAD+ => 2 H+ + NADH + Oxalate in the cytosol. Glyoxylate oxidase, encoded by WP_019175762.1 or WP_026022683.1.
- Glycine + H2O + O2 => Glyoxylate + Hydrogen peroxide + Ammonium in the cytosol. Glycine oxidase (EC 1.4.3.19, 1.4.3.3), encoded by WP_081499676.1.